5-aminoimidazole ribonucleotide biosynthesis II in Fusobacterium periodonticum
Subsystem of Generated by homology with MetaCyc database (JunGeng/Microbiota-D3), a genome-scale metabolic model of Fusobacterium periodonticum. It holds 3 reactions and 4 genes.

1. phosphoribosylaminemdashglycine ligase;phosphoribosylglycinamidine synthetase;phosphoribosylglycinamide ligase, EC 6.3.4.13
   5-phospho-beta-D-ribosylamine + ATP + glycine => N1-(5-phospho-beta-D-ribosyl)glycinamide + ADP + H+ + phosphate  (system)
   Genes: WP_008793583.1 or WP_008793586.1

2. phosphoribosylformylglycinamidine cyclo-ligase;phosphoribosylformylglycinamide cyclo-ligase;phosphoribosylaminoimidazole synthetase, EC 6.3.3.1
   2-(formamido)-N1-(5-phospho-beta-D-ribosyl)acetamidine + ATP => 5-amino-1-(5-phospho-beta-D-ribosyl)imidazole + ADP + H+ + phosphate  (system)
   Genes: WP_008793586.1 or WP_008793587.1

3. amidophosphoribosyltransferase;phosphoribosylpyrophosphate amidotransferase, EC 2.4.2.14
   5-phospho-beta-D-ribosylamine + L-glutamate + diphosphate <=> L-glutamine + 5-phospho-alpha-D-ribose 1-diphosphate + H2O  (system)
   Genes: WP_008793588.1

Genes: WP_008793583.1, WP_008793586.1, WP_008793587.1, WP_008793588.1